1262801.0 (lanl/friendlyNets): Glycine, serine and threonine metabolism
Organism: Clostridium sp. CAG:389
7 reactions and 3 genes.
The model file names no subsystems; reactions are grouped by the subsystem or pathway that their identifiers have in BiGG, VMH, KEGG or MetaCyc, so a group may be only a fragment of its pathway.

reaction | equation | compartment | EC | gene rule | PMID
rxn00337_c0: ATP:L-aspartate 4-phosphotransferase | ATP + L-Aspartate <-> 4-Phospho-L-aspartate + ADP | cytosol | 2.7.2.4 | CDE91312.1 | -
rxn01643_c0: L-Aspartate-4-semialdehyde:NADP+ oxidoreductase (phosphorylating) | NADPH + H+ + 4-Phospho-L-aspartate -> NADP + Phosphate + L-Aspartate4-semialdehyde | cytosol | 1.2.1.11 | CDE90657.1 | -
rxn10770_c0: choline dehydrogenase | Choline + NAD <-> Betaine aldehyde + NADH + H+ | cytosol | 1.1.1.1 | CDE91216.1 | -
rxn00692_c0: 5,10-Methylenetetrahydrofolate:glycine hydroxymethyltransferase | H2O + Glycine + 5-10-Methylenetetrahydrofolate -> L-Serine + Tetrahydrofolate | cytosol | 2.1.2.1 | - | -
rxn15167_c0: L-serine hydro-lyase (adding homocysteine; L-cystathionine-forming) | L-Serine + Homocysteine -> (2R)-2-azaniumyl-4-{[(2R)-2-azaniumyl-2-carboxylatoethyl]sulfanyl}butanoate + H2O | cytosol | 4.2.1.22 | - | -
rxn30633_c0: CYSTAGLY-RXN | H2O + (2R)-2-azaniumyl-4-{[(2R)-2-azaniumyl-2-carboxylatoethyl]sulfanyl}butanoate -> NH3 + L-Cysteine + 2-Oxobutyrate | cytosol | - | - | -
rxn00599_c0: Succinyl-CoA:glycine C-succinyl-transferase(decarboxylating) | Glycine + H+ + Succinyl-CoA -> CoA + CO2 + 5-Aminolevulinate | cytosol | 2.3.1.37 | - | -

Genes: CDE91312.1, CDE90657.1, CDE91216.1